A KEGG organism pathway
Organism: Bacillus thuringiensis serovar finitimus YBT-020 (Prokaryotes > Bacteria > Bacilli > Bacillus)
Derived from the reference map by orthology, which does not show that the pathway is active here.

Genes
* YBT020_13240: putative racemase [K01779; EC 5.1.1.13]

This pathway is Nonribosomal peptide structures - Bacillus thuringiensis serovar finitimus YBT-020.
KEGG pathway btf01054
Class: Metabolism > Metabolism of terpenoids and polyketides
